438033.10 (emmamglass/ProbioticsAndWomensHealth): Ascorbate and aldarate metabolism
Organism: Ruminococcus gauvreauii
6 reactions and 7 genes.
The model file names no subsystems; reactions are grouped by the subsystem or pathway that their identifiers have in BiGG, VMH, KEGG or MetaCyc, so a group may be only a fragment of its pathway.
Gene identifiers with a prefix, such as awo:Awo_c33720, appear to be sequence matches in KEGG and can belong to other species.

1. D-Glucuronolactone:NAD+ oxidoreductase, EC 1.2.1.3
   Glucurone + 2 H2O + NAD <=> D-Glucarate + NADH + 3 H+  (cytosol)
   Genes: awo:Awo_c33720 or bpro:PMF13cell1_03297

2. 5-Dehydro-4-deoxy-D-glucarate tartronate-semialdehyde-lyase, EC 4.1.2.20
   5-Dehydro-4-deoxy-D-glucarate <=> Pyruvate + Tartronate semialdehyde  (cytosol)
   Genes: pbj:VN24_11480

3. rxn02346, EC 4.1.2.20
   Pyruvate + Tartronate semialdehyde <=> 2-Dehydro-3-deoxy-D-glucarate  (cytosol)
   Genes: pbj:VN24_11480

4. L-Arabinono-1,4-lactone lactonohydrolase, EC 3.1.1.15
   L-Arabinono-1,4-lactone + H2O <=> L-Arabinonate + H+  (cytosol)
   Genes: caba:SBC2_54190

5. rxn07486, EC 2.7.1.69
   L-Ascorbate + Protein N-pros-phosphohistidine <=> L-Ascorbate 6-phosphate + Protein histidine  (cytosol)
   Genes: asb:RATSFB_0594

6. L-ascorbate 6-phosphate lactonase, EC 3.1.1.-
   H2O + L-Ascorbate 6-phosphate <=> 3-keto-L-gulonate-6-phosphate  (cytosol)
   Genes: ppsc:EHS13_04900 or obj:EIO64_08655